# Cardiolipin Biosynthesis CL(11:0/14:0/14:0/24:0) (SMP0183944)

Organism: Homo sapiens
Category: Metabolite Pathway / Metabolic

## Summary
Cardiolipin (CL) is an important component of the inner mitochondrial membrane where it constitutes about 20% of the total lipid composition. It is essential for the optimal function of numerous enzymes that are involved in mitochondrial energy metabolism (Wikipedia). Cardiolipin biosynthesis occurs mainly in the mitochondria, but there also exists an alternative synthesis route for CDP-diacylglycerol that takes place in the endoplasmic reticulum. This second route may supplement this pathway. All membrane-localized enzymes are coloured dark green in the image. First, dihydroxyacetone phosphate (or glycerone phosphate) from glycolysis is used by the cytosolic enzyme glycerol-3-phosphate dehydrogenase [NAD(+)] to synthesize sn-glycerol 3-phosphate. Second, the mitochondrial outer membrane enzyme glycerol-3-phosphate acyltransferase esterifies an acyl-group to the sn-1 position of sn-glycerol 3-phosphate to form 1-acyl-sn-glycerol 3-phosphate (lysophosphatidic acid or LPA). Third, the enzyme 1-acyl-sn-glycerol-3-phosphate acyltransferase converts LPA into phosphatidic acid (PA or 1,2-diacyl-sn-glycerol 3-phosphate) by esterifying an acyl-group to the sn-2 position of the glycerol backbone. PA is then transferred to the inner mitochondrial membrane to continue cardiolipin synthesis. Fourth, magnesium-dependent phosphatidate cytidylyltransferase catalyzes the conversion of PA into CDP-diacylglycerol. Fifth, CDP-diacylglycerol--glycerol-3-phosphate 3-phosphatidyltransferase synthesizes phosphatidylglycerophosphate (PGP). Sixth, phosphatidylglycerophosphatase and protein-tyrosine phosphatase dephosphorylates PGP to form phosphatidylglycerol (PG). Last, cardiolipin synthase catalyzes the synthesis of cardiolipin by transferring a phosphatidyl group from a second CDP-diacylglycerol to PG. It requires a divalent metal cation cofactor.

## Proteins
Glycerol-3-phosphate dehydrogenase [NAD(+)], cytoplasmic (GPD1, P21695); 1-Acyl-sn-glycerol-3-phosphate acyltransferase epsilon (AGPAT5, Q9NUQ2); Phosphatidate cytidylyltransferase 2 (CDS2, O95674); CDP-diacylglycerol--glycerol-3-phosphate 3-phosphatidyltransferase, mitochondrial (PGS1, Q32NB8); Phosphatidylglycerophosphatase and protein-tyrosine phosphatase 1 (PTPMT1, Q8WUK0); Cardiolipin synthase (CRLS1, Q9UJA2); Glycerol-3-phosphate acyltransferase

## Genes in the diagram
GPAM

## Metabolites
CDP-DG(14:0/24:0); Coenzyme A; Cytidine monophosphate; Cytidine triphosphate; Dihydroxyacetone phosphate; Glycerol 3-phosphate; Hydrogen Ion; NAD; NADH; PG(16:0/16:0); Phosphate; Pyrophosphate; Tetradecanoyl-CoA ; Undecanoyl-CoA; Water

## Reactions among these elements
1. Dihydroxyacetone phosphate + NADH => Glycerol 3-phosphate + NAD; catalysed by Glycerol-3-phosphate dehydrogenase [NAD(+)], cytoplasmic (GPD1)

## References
PMID 16678169, PMID 21173190, PMID 22409430, PMID 16460752, PMID 24549054, PMID 7772607, PMID 14702039, PMID 17974005